Pathway: Metabolic pathways - Pseudoalteromonas carrageenovora (part 7 of 8)
KEGG pathway pcar01100
Organism: Pseudoalteromonas carrageenovora (Prokaryotes > Bacteria > other Gammaproteobacteria > Pseudoalteromonas)
Projected from a reference pathway through KEGG orthologs, so not all of it need apply to this organism.

[Further reactions]
- CMP <=> Cytidine. ATP + Cytidine <=> ADP + CMP (R00513, EC 2.7.1.48). Catalysed by uridine kinase: PC2016_3805.
- CMP <=> Cytidine. UTP + Cytidine <=> UDP + CMP (R00516). Catalysed by uridine kinase: PC2016_3805.
- CMP <=> Cytidine. GTP + Cytidine <=> GDP + CMP (R00517, EC 2.7.1.48). Catalysed by uridine kinase: PC2016_3805.
- CMP <=> Cytidine. dATP + Cytidine <=> dADP + CMP (R01548). Catalysed by uridine kinase: PC2016_3805.
- CMP <=> Cytidine. dGTP + Cytidine <=> dGDP + CMP (R02091). Catalysed by uridine kinase: PC2016_3805.
- CMP <=> Cytidine. dCTP + Cytidine <=> dCDP + CMP (R02371). Catalysed by uridine kinase: PC2016_3805.
- CMP <=> Cytidine. dUTP + Cytidine <=> dUDP + CMP (R02372). Catalysed by uridine kinase: PC2016_3805.
- CDP <=> CMP. ATP + CMP <=> ADP + CDP (R00512, EC 2.7.4.25). Catalysed by CMP/dCMP kinase: PC2016_1489.
- dCTP <=> dUTP. dCTP + H2O <=> dUTP + Ammonia (R02325, EC 3.5.4.13). Catalysed by dCTP deaminase: PC2016_1366.
- dUDP <=> dUMP. ATP + dUMP <=> ADP + dUDP (R02098, EC 2.7.4.9). Catalysed by dTMP kinase: PC2016_1880.
- Glutaconyl-1-CoA <=> Crotonoyl-CoA. Glutaconyl-1-CoA <=> Crotonoyl-CoA + CO2 (R03028, EC 1.3.8.6, 7.2.4.5). Catalysed by carboxybiotin decarboxylase: PC2016_2637.
- L-Serine <=> Dehydroalanine. L-Serine <=> Dehydroalanine + H2O (R00590, EC 4.3.1.17). Catalysed by L-serine dehydratase: PC2016_1189.
- L-Serine <=> 5,10-Methylenetetrahydromethanopterin. L-Serine + 5,6,7,8-Tetrahydromethanopterin <=> 5,10-Methylenetetrahydromethanopterin + Glycine + H2O (R09099, EC 2.1.2.1). Catalysed by glycine hydroxymethyltransferase: PC2016_2542.
- N-Acetyl-D-glucosamine <=> N-Acetyl-alpha-D-glucosamine 1-phosphate. N-Acetyl-D-glucosamine + ATP <=> N-Acetyl-alpha-D-glucosamine 1-phosphate + ADP (R08968, EC 2.7.1.162, 2.7.1.-). Catalysed by N-acetylmuramate 1-kinase: PC2016_2752.
- Chitobiose <=> N-Acetyl-D-glucosamine. Chitobiose + H2O <=> 2 N-Acetyl-D-glucosamine (R00022, EC 3.2.1.52). Catalysed by beta-N-acetylhexosaminidase: PC2016_3811.
- Uroporphyrinogen I <=> Coproporphyrinogen I. Uroporphyrinogen I <=> Coproporphyrinogen I + 4 CO2 (R04972, EC 4.1.1.37). Catalysed by uroporphyrinogen decarboxylase: PC2016_0126.
- Heme <=> Heme O. Heme + H2O + trans,trans-Farnesyl diphosphate <=> Heme O + Diphosphate (R07411, EC 2.5.1.141). Catalysed by heme o synthase: PC2016_0161, PC2016_0872.
- Heme O <=> Heme A. Heme O + H2O + 2 Acceptor <=> Heme A + 2 Reduced acceptor (R07412, EC 1.17.99.9). Catalysed by heme a synthase: PC2016_0160.
- Hydroxyproline <=> L-1-Pyrroline-3-hydroxy-5-carboxylate. Hydroxyproline + NAD+ <=> L-1-Pyrroline-3-hydroxy-5-carboxylate + NADH + H+ (R03291, EC 1.5.1.2). Catalysed by pyrroline-5-carboxylate reductase: PC2016_2727.
- Hydroxyproline <=> L-1-Pyrroline-3-hydroxy-5-carboxylate. Hydroxyproline + NADP+ <=> L-1-Pyrroline-3-hydroxy-5-carboxylate + NADPH + H+ (R03293, EC 1.5.1.2). Catalysed by pyrroline-5-carboxylate reductase: PC2016_2727.
- alpha-D-Ribose 1-phosphate <=> D-Ribose 5-phosphate (R01057, EC 5.4.2.2, 5.4.2.7). Catalysed by phosphoglucomutase: PC2016_1707; phosphopentomutase: PC2016_3804.
- UMP <=> UTP. UTP + H2O <=> UMP + Diphosphate (R00662, EC 3.6.1.9, 3.6.1.-). Catalysed by nucleoside triphosphate diphosphatase: PC2016_2415; nucleoside triphosphate pyrophosphatase: PC2016_0386; UTP pyrophosphatase: PC2016_2013.
- UMP <=> Uridine. UMP + H2O <=> Uridine + Orthophosphate (R00963, EC 3.1.3.5, 3.1.3.-). Catalysed by 5'/3'-nucleotidase: PC2016_0802; pyrimidine 5'-nucleotidase: PC2016_0591; 5'-nucleotidase / UDP-sugar diphosphatase: PC2016_0954, PC2016_3408.
- UMP <=> Uracil. UMP + Diphosphate <=> Uracil + 5-Phospho-alpha-D-ribose 1-diphosphate (R00966, EC 2.4.2.9). Catalysed by uracil phosphoribosyltransferase: PC2016_3363.
- UMP <=> Uridine. UTP + Uridine <=> UDP + UMP (R00967). Catalysed by uridine kinase: PC2016_3805.
- UMP <=> Uridine. GTP + Uridine <=> GDP + UMP (R00968, EC 2.7.1.48). Catalysed by uridine kinase: PC2016_3805.
- UMP <=> Uridine. ITP + Uridine <=> IDP + UMP (R00970). Catalysed by uridine kinase: PC2016_3805.
- UMP <=> Uridine. dGTP + Uridine <=> dGDP + UMP (R01880). Catalysed by uridine kinase: PC2016_3805.
- UMP <=> Uridine. dTTP + Uridine <=> dTDP + UMP (R02097). Catalysed by uridine kinase: PC2016_3805.
- UMP <=> Uridine. dCTP + Uridine <=> dCDP + UMP (R02327). Catalysed by uridine kinase: PC2016_3805.
- UMP <=> Uridine. dUTP + Uridine <=> dUDP + UMP (R02332). Catalysed by uridine kinase: PC2016_3805.
- UMP <=> Uracil. UMP + H2O <=> Uracil + D-Ribose 5-phosphate (R12955, EC 3.2.2.10). Catalysed by pyrimidine/purine-5'-nucleotide nucleosidase: PC2016_3274.
- Riboflavin <=> FMN. FMN + H2O <=> Riboflavin + Orthophosphate (R00548, EC 3.1.3.102, 3.1.3.2). Catalysed by tartrate-resistant acid phosphatase type 5: PC2016_0878; FMN hydrolase / 5-amino-6-(5-phospho-D-ribitylamino)uracil phosphatase: PC2016_3074.
- Thiamin diphosphate <=> Thiamin monophosphate. Thiamin diphosphate + H2O <=> Thiamin monophosphate + Orthophosphate (R00615, EC 3.6.1.-). Catalysed by ribosome biogenesis GTPase / thiamine phosphate phosphatase: PC2016_0508.
- Thiamin diphosphate <=> Thiamin triphosphate. Thiamin diphosphate + ADP <=> Thiamin triphosphate + AMP (R11319, EC 2.7.4.3). Catalysed by adenylate kinase: PC2016_1224.
- Inositol 1-phosphate <=> myo-Inositol. Inositol 1-phosphate + H2O <=> myo-Inositol + Orthophosphate (R01185, EC 3.1.3.25). Catalysed by myo-inositol-1(or 4)-monophosphatase: PC2016_2845.
- Menaquinone <=> Menaquinol. Menaquinone + H+ + NADH <=> Menaquinol + NAD+ (R02964, EC 1.6.5.2). Catalysed by NAD(P)H dehydrogenase (quinone): PC2016_1156.
- 3,4-Dihydroxybenzoate <=> 4-Carboxy-2-hydroxymuconate semialdehyde. 3,4-Dihydroxybenzoate + Oxygen <=> 4-Carboxy-2-hydroxymuconate semialdehyde (R01632, EC 1.13.11.8). Catalysed by protocatechuate 4,5-dioxygenase, alpha chain: PC2016_2101; protocatechuate 4,5-dioxygenase, beta chain: PC2016_2100.
- 4-Hydroxybenzoate <=> 3,4-Dihydroxybenzoate. 4-Hydroxybenzoate + Oxygen + NADPH + H+ <=> 3,4-Dihydroxybenzoate + NADP+ + H2O (R01298, EC 1.14.13.2). Catalysed by p-hydroxybenzoate 3-monooxygenase: PC2016_2108.
- 2-Polyprenyl-6-methoxyphenol <=> 2-Polyprenyl-6-methoxy-1,4-benzoquinone. 2-Polyprenyl-6-methoxyphenol + Oxygen <=> 2-Polyprenyl-6-methoxy-1,4-benzoquinone + H2O (R08773, EC 1.14.13.-). Catalysed by 2-octaprenyl-6-methoxyphenol hydroxylase: PC2016_2614.
- 2-Polyprenyl-6-methoxy-1,4-benzoquinone <=> 2-Polyprenyl-3-methyl-6-methoxy-1,4-benzoquinone. 2-Polyprenyl-6-methoxy-1,4-benzoquinone + S-Adenosyl-L-methionine <=> 2-Polyprenyl-3-methyl-6-methoxy-1,4-benzoquinone + S-Adenosyl-L-homocysteine (R08774). Catalysed by demethylmenaquinone methyltransferase / 2-methoxy-6-polyprenyl-1,4-benzoquinol methylase: PC2016_0094.
- 2-Polyprenyl-3-methyl-6-methoxy-1,4-benzoquinone <=> 2-Polyprenyl-3-methyl-5-hydroxy-6-methoxy-1,4-benzoquinone. 2-Polyprenyl-3-methyl-6-methoxy-1,4-benzoquinone + Reduced acceptor + Oxygen <=> 2-Polyprenyl-3-methyl-5-hydroxy-6-methoxy-1,4-benzoquinone + Acceptor + H2O (R08775, EC 1.14.13.-). Catalysed by 3-demethoxyubiquinol 3-hydroxylase: PC2016_1066.
- Links Ubiquinol and Ubiquinone. 2 Ubiquinol + Oxygen + 4 H+ <=> 2 Ubiquinone + 2 H2O + 4 H+ (R11325, EC 7.1.1.7). Catalysed by cytochrome bd ubiquinol oxidase subunit I: PC2016_2138; cytochrome bd ubiquinol oxidase subunit II: PC2016_2139.
- Links Ubiquinol and Ubiquinone. 2 Ubiquinol + Oxygen + 8 H+ <=> 2 Ubiquinone + 2 H2O + 8 H+ (R11335, EC 7.1.1.3). Catalysed by cytochrome o ubiquinol oxidase subunit II: PC2016_0868; cytochrome o ubiquinol oxidase subunit I: PC2016_0869.
- meso-2,6-Diaminoheptanedioate <=> UDP-N-acetylmuramoyl-L-alanyl-gamma-D-glutamyl-meso-2,6-diaminopimelate. ATP + UDP-N-acetylmuramoyl-L-alanyl-D-glutamate + meso-2,6-Diaminoheptanedioate <=> ADP + Orthophosphate + UDP-N-acetylmuramoyl-L-alanyl-gamma-D-glutamyl-meso-2,6-diaminopimelate (R02788, EC 6.3.2.13). Catalysed by UDP-N-acetylmuramoyl-L-alanyl-D-glutamate--2,6-diaminopimelate ligase: PC2016_0579.
- UDP-N-acetylmuramoyl-L-alanyl-gamma-D-glutamyl-meso-2,6-diaminopimelate <=> UDP-N-acetylmuramoyl-L-alanyl-D-glutamyl-6-carboxy-L-lysyl-D-alanyl-D-alanine. ATP + UDP-N-acetylmuramoyl-L-alanyl-gamma-D-glutamyl-meso-2,6-diaminopimelate + D-Alanyl-D-alanine <=> ADP + Orthophosphate + UDP-N-acetylmuramoyl-L-alanyl-D-glutamyl-6-carboxy-L-lysyl-D-alanyl-D-alanine (R04617, EC 6.3.2.10). Catalysed by UDP-N-acetylmuramoyl-tripeptide--D-alanyl-D-alanine ligase: PC2016_0580.
- UDP-N-acetylmuramoyl-L-alanyl-D-glutamyl-6-carboxy-L-lysyl-D-alanyl-D-alanine <=> Undecaprenyl-diphospho-N-acetylmuramoyl-L-alanyl-D-glutamyl-meso-2,6-diaminopimeloyl-D-alanyl-D-alanine. UDP-N-acetylmuramoyl-L-alanyl-D-glutamyl-6-carboxy-L-lysyl-D-alanyl-D-alanine + di-trans,poly-cis-Undecaprenyl phosphate <=> UMP + Undecaprenyl-diphospho-N-acetylmuramoyl-L-alanyl-D-glutamyl-meso-2,6-diaminopimeloyl-D-alanyl-D-alanine (R05630, EC 2.7.8.13). Catalysed by phospho-N-acetylmuramoyl-pentapeptide-transferase: PC2016_0581.
- Undecaprenyl-diphospho-N-acetylmuramoyl-L-alanyl-D-glutamyl-meso-2,6-diaminopimeloyl-D-alanyl-D-alanine <=> Undecaprenyl-diphospho-N-acetylmuramoyl-(N-acetylglucosamine)-L-alanyl-D-glutamyl-meso-2,6-diaminopimeloyl-D-alanyl-D-alanine. Undecaprenyl-diphospho-N-acetylmuramoyl-L-alanyl-D-glutamyl-meso-2,6-diaminopimeloyl-D-alanyl-D-alanine + UDP-N-acetyl-alpha-D-glucosamine <=> Undecaprenyl-diphospho-N-acetylmuramoyl-(N-acetylglucosamine)-L-alanyl-D-glutamyl-meso-2,6-diaminopimeloyl-D-alanyl-D-alanine + UDP (R05032, EC 2.4.1.227). Catalysed by UDP-N-acetylglucosamine--N-acetylmuramyl-(pentapeptide) pyrophosphoryl-undecaprenol N-acetylglucosamine transferase: PC2016_0584.
- UDP-glucose <=> D-Glucose 1-phosphate. UDP-glucose + H2O <=> UMP + D-Glucose 1-phosphate (R00287, EC 3.6.1.9). Catalysed by nucleoside triphosphate diphosphatase: PC2016_2415.
- Sucrose <=> D-Glucose + D-Fructose. Sucrose + H2O <=> D-Fructose + D-Glucose (R00801, EC 3.2.1.20). Catalysed by alpha-glucosidase: PC2016_0189, PC2016_1399.
- D-Glucose <=> Sucrose. D-Glucose + Levan <=> Sucrose + Levan (R05140, EC 2.4.1.10). Catalysed by levansucrase: PC2016_2073.
- Sucrose <=> D-Glucose 1-phosphate. Sucrose + Orthophosphate <=> D-Fructose + D-Glucose 1-phosphate (R00803, EC 2.4.1.7). Catalysed by sucrose phosphorylase: PC2016_3359, PC2016_3548.
- UDP-glucose <=> Cellulose. UDP-glucose + Cellulose <=> UDP + Cellulose (R02889, EC 2.4.1.12). Catalysed by cellulose synthase (UDP-forming): PC2016_0959.
- Cellobiose <=> D-Glucose. Cellobiose + H2O <=> 2 D-Glucose (R00306, EC 3.2.1.21). Catalysed by beta-glucosidase: PC2016_1296, PC2016_1325; beta-glucosidase: PC2016_1295, PC2016_1323.
- Cellulose <=> Cellodextrin. Cellulose + H2O <=> Cellulose + Cellodextrin (R11307, EC 3.2.1.4). Catalysed by endoglucanase: PC2016_3299.
- Cellodextrin <=> Cellobiose. Cellodextrin + (n-2) H2O <=> (n-2) D-Glucose + Cellobiose (R02887, EC 3.2.1.21). Catalysed by beta-glucosidase: PC2016_1296, PC2016_1325; beta-glucosidase: PC2016_1295, PC2016_1323.
- Cellodextrin <=> Cellobiose (R11308, EC 3.2.1.4). Catalysed by endoglucanase: PC2016_3299.
- beta-D-Glucoside <=> D-Glucose. beta-D-Glucoside + H2O <=> D-Glucose + ROH (R03527, EC 3.2.1.21). Catalysed by beta-glucosidase: PC2016_1296, PC2016_1325; beta-glucosidase: PC2016_1295, PC2016_1323.
- O-Succinyl-L-homoserine <=> 2-Oxobutanoate. O-Succinyl-L-homoserine + H2O <=> 2-Oxobutanoate + Succinate + Ammonia (R00999, EC 2.5.1.48). Catalysed by cystathionine gamma-synthase: PC2016_0337.
- O-Succinyl-L-homoserine <=> L-Homocysteine. O-Succinyl-L-homoserine + Hydrogen sulfide <=> L-Homocysteine + Succinate (R01288, EC 2.5.1.48). Catalysed by cystathionine gamma-synthase: PC2016_0337.
- (Indol-3-yl)acetamide <=> Indole-3-acetate. (Indol-3-yl)acetamide + H2O <=> Indole-3-acetate + Ammonia (R03096, EC 3.5.1.4). Catalysed by amidase: PC2016_3341, PC2016_3573.
- L-Formylkynurenine <=> Formylanthranilate. L-Formylkynurenine + H2O <=> Formylanthranilate + L-Alanine (R03936, EC 3.7.1.3). Catalysed by kynureninase: PC2016_0052.
- Anthranilate <=> L-Kynurenine. L-Kynurenine + H2O <=> Anthranilate + L-Alanine (R00987, EC 3.7.1.3). Catalysed by kynureninase: PC2016_0052.
- 3-Hydroxyanthranilate <=> Cinnavalininate. 2 3-Hydroxyanthranilate + 4 Oxygen <=> Cinnavalininate + 2 Superoxide + 2 Hydrogen peroxide + 2 H+ (R02670, EC 1.11.1.21, 1.11.1.6). Catalysed by catalase: PC2016_0651, PC2016_3564; catalase-peroxidase: PC2016_3798.
- Nicotinate D-ribonucleotide <=> Deamino-NAD+. Deamino-NAD+ + H2O <=> AMP + Nicotinate D-ribonucleotide (R03004, EC 3.6.1.22, 3.6.1.9). Catalysed by NAD+ diphosphatase: PC2016_1999; nucleoside triphosphate diphosphatase: PC2016_2415.
- Nicotinate D-ribonucleotide <=> Nicotinate D-ribonucleoside. Nicotinate D-ribonucleotide + H2O <=> Nicotinate D-ribonucleoside + Orthophosphate (R03346, EC 3.1.3.5). Catalysed by 5'/3'-nucleotidase: PC2016_0802; 5'-nucleotidase / UDP-sugar diphosphatase: PC2016_0954, PC2016_3408.
- Nicotinate D-ribonucleoside <=> Nicotinate. Nicotinate D-ribonucleoside + Orthophosphate <=> Nicotinate + alpha-D-Ribose 1-phosphate + H+ (R02295, EC 2.4.2.1). Catalysed by purine-nucleoside phosphorylase: PC2016_3803.
- NAD+ <=> NADP+. ATP + NAD+ <=> ADP + NADP+ (R00104, EC 2.7.1.23). Catalysed by NAD+ kinase: PC2016_1239.
- NAD+ <=> NADP+. NADPH + NAD+ <=> NADP+ + NADH (R00112, EC 1.6.1.1). Catalysed by NAD(P) transhydrogenase: PC2016_0127.
- NAD+ <=> Nicotinamide. NAD+ + Histone N6-acetyl-L-lysine + H2O <=> Nicotinamide + Histone-L-lysine + O-Acetyl-ADP-ribose + H+ (R10633, EC 2.3.1.286). Catalysed by NAD-dependent protein deacetylase/lipoamidase: PC2016_3687.
- NAD+ <=> Nicotinamide. NAD+ + Protein N6-acetyl-L-lysine + H2O <=> Nicotinamide + Protein lysine + O-Acetyl-ADP-ribose + H+ (R10634, EC 2.3.1.286). Catalysed by NAD-dependent protein deacetylase/lipoamidase: PC2016_3687.
- dGDP <=> dGTP. dGTP + Pyruvate <=> dGDP + Phosphoenolpyruvate (R01858, EC 2.7.1.40). Catalysed by pyruvate kinase: PC2016_1462.
- dGDP <=> dGMP. ATP + dGMP <=> ADP + dGDP (R02090, EC 2.7.4.8). Catalysed by guanylate kinase: PC2016_0271.
- dCDP <=> dCMP. ATP + dCMP <=> ADP + dCDP (R01665, EC 2.7.4.25). Catalysed by CMP/dCMP kinase: PC2016_1489.
- 4-Methyl-2-oxopentanoate <=> L-Leucine. L-Leucine + H2O + NAD+ <=> 4-Methyl-2-oxopentanoate + Ammonia + NADH + H+ (R01088, EC 1.4.1.9). Catalysed by leucine dehydrogenase: PC2016_1193.
- Links Enzyme N6-(lipoyl)lysine + 4-Methyl-2-oxopentanoate and [Dihydrolipoyllysine-residue (2-methylpropanoyl)transferase] S-(3-methylbutanoyl)dihydrolipoyllysine. 4-Methyl-2-oxopentanoate + Enzyme N6-(lipoyl)lysine <=> [Dihydrolipoyllysine-residue (2-methylpropanoyl)transferase] S-(3-methylbutanoyl)dihydrolipoyllysine + CO2 (R01702, EC 1.2.4.4). Catalysed by 2-oxoisovalerate dehydrogenase E1 component subunit alpha: PC2016_1705; 2-oxoisovalerate dehydrogenase E1 component subunit beta: PC2016_1704.
- (Alginate)n <=> Oligouronide with 4-deoxy-alpha-L-erythro-hex-4-enopyranuronosyl group (R03706, EC 4.2.2.3). Catalysed by poly(beta-D-mannuronate) lyase: PC2016_1118.
- L-Alanine <=> Pyruvate. L-Alanine + NAD+ + H2O <=> Pyruvate + Ammonia + NADH + H+ (R00396, EC 1.4.1.1). Catalysed by alanine dehydrogenase: PC2016_1797.
- L-Alanine <=> D-Alanine (R00401, EC 5.1.1.1). Catalysed by alanine racemase: PC2016_2603.
- 4-Guanidinobutanamide <=> 4-Guanidinobutanoate. 4-Guanidinobutanamide + H2O <=> 4-Guanidinobutanoate + Ammonia (R03180, EC 3.5.1.4). Catalysed by amidase: PC2016_3341, PC2016_3573.
- Indole <=> L-Tryptophan. L-Serine + Indole <=> L-Tryptophan + H2O (R00674, EC 4.2.1.20). Catalysed by tryptophan synthase alpha chain: PC2016_1339; tryptophan synthase beta chain: PC2016_1340.
- Pyridoxal phosphate <=> Pyridoxamine phosphate. Pyridoxamine phosphate + H2O + Oxygen <=> Pyridoxal phosphate + Ammonia + Hydrogen peroxide (R00277, EC 1.4.3.5). Catalysed by pyridoxamine 5'-phosphate oxidase: PC2016_0775.
- O-Phospho-L-serine <=> L-Cysteine. O-Phospho-L-serine + Hydrogen sulfide <=> L-Cysteine + Orthophosphate (R07274, EC 2.5.1.47). Catalysed by cysteine synthase: PC2016_1989.
- Thiamine <=> Thiamin monophosphate. ATP + Thiamine <=> ADP + Thiamin monophosphate (R02134, EC 2.7.1.89). Catalysed by thiamine kinase: PC2016_2599.
- Thymine <=> Thymidine. Thymidine + Orthophosphate <=> Thymine + 2-Deoxy-D-ribose 1-phosphate (R01570, EC 2.4.2.2). Catalysed by purine/pyrimidine-nucleoside phosphorylase: PC2016_0788.
- Thymidine <=> dTMP. ATP + Thymidine <=> ADP + dTMP (R01567, EC 2.7.1.21). Catalysed by thymidine kinase: PC2016_3458.
- dTTP <=> dTMP. dTTP + H2O <=> dTMP + Diphosphate (R11323, EC 3.6.1.9, 3.6.1.-). Catalysed by nucleoside triphosphate diphosphatase: PC2016_2415; nucleoside triphosphate pyrophosphatase: PC2016_0386.
- dTMP <=> Thymine. dTMP + H2O <=> Thymine + 2-Deoxy-D-ribose 1-phosphate (R12956, EC 3.2.2.10). Catalysed by pyrimidine/purine-5'-nucleotide nucleosidase: PC2016_3274.
- Thymidine <=> dTMP. dTMP + H2O <=> Thymidine + Orthophosphate (R01569, EC 3.1.3.5, 3.1.3.-). Catalysed by 5'/3'-nucleotidase: PC2016_0802; pyrimidine 5'-nucleotidase: PC2016_0591; 5'-nucleotidase / UDP-sugar diphosphatase: PC2016_0954, PC2016_3408.
- 7,8-Diaminononanoate <=> 8-Amino-7-(carboxyamino)nonanoate. 7,8-Diaminononanoate + CO2 <=> 8-Amino-7-(carboxyamino)nonanoate (R12933, EC 6.3.3.3). Catalysed by dethiobiotin synthetase: PC2016_1677.
- 3-Hydroxypimeloyl-CoA <=> 3-Oxopimeloyl-CoA. 3-Hydroxypimeloyl-CoA + NAD+ <=> 3-Oxopimeloyl-CoA + NADH + H+ (R05305, EC 1.1.1.35). Catalysed by 3-hydroxyacyl-CoA dehydrogenase / enoyl-CoA hydratase / 3-hydroxybutyryl-CoA epimerase: PC2016_2251; 3-hydroxyacyl-CoA dehydrogenase / enoyl-CoA hydratase / 3-hydroxybutyryl-CoA epimerase / enoyl-CoA isomerase: PC2016_0011.
- 3-Oxopimeloyl-CoA <=> Glutaryl-CoA. 3-Oxopimeloyl-CoA + CoA <=> Glutaryl-CoA + Acetyl-CoA (R05586, EC 2.3.1.16). Catalysed by acetyl-CoA acyltransferase: PC2016_0010, PC2016_2252.
- Biotin <=> Biotinyl-5'-AMP. ATP + Biotin <=> Diphosphate + Biotinyl-5'-AMP (R01074, EC 6.3.4.15). Catalysed by BirA family transcriptional regulator, biotin operon repressor / biotin---[acetyl-CoA-carboxylase] ligase: PC2016_0112.
- Biotinyl-5'-AMP <=> Holo-[carboxylase]. Biotinyl-5'-AMP + Apo-[carboxylase] <=> AMP + Holo-[carboxylase] (R05145, EC 6.3.4.15). Catalysed by BirA family transcriptional regulator, biotin operon repressor / biotin---[acetyl-CoA-carboxylase] ligase: PC2016_0112.
- Allantoate <=> (S)-Ureidoglycine. Allantoate + H2O <=> (S)-Ureidoglycine + Ammonia + CO2 (R02423, EC 3.5.3.9). Catalysed by allantoate deiminase: PC2016_3577.
- HCO3- <=> CO2. HCO3- + H+ <=> CO2 + H2O (R10092, EC 4.2.1.1). Catalysed by carbonic anhydrase: PC2016_0295, PC2016_1821.
- (S)-Ureidoglycine <=> Glycine. (S)-Ureidoglycine + Glyoxylate <=> Glycine + Oxalureate (R10908, EC 2.6.1.112). Catalysed by (S)-ureidoglycine---glyoxylate transaminase: PC2016_3576.
- Starch <=> alpha-D-Glucose. Starch + H2O <=> D-Glucose + Starch (R01790, EC 3.2.1.3). Catalysed by glucoamylase: PC2016_1405.
- Maltose <=> D-Glucose. Maltose + H2O <=> 2 D-Glucose (R00028, EC 3.2.1.20). Catalysed by alpha-glucosidase: PC2016_0189, PC2016_1399.
- Maltose <=> D-Glucose. Amylose + n D-Glucose <=> n Maltose (R05196, EC 2.4.1.25). Catalysed by 4-alpha-glucanotransferase: PC2016_3318.
- Tetrahydrobiopterin <=> 4a-Hydroxytetrahydrobiopterin. L-Phenylalanine + Tetrahydrobiopterin + Oxygen <=> L-Tyrosine + 4a-Hydroxytetrahydrobiopterin (R07211, EC 1.14.16.1). Catalysed by phenylalanine-4-hydroxylase: PC2016_2168.
- 4a-Hydroxytetrahydrobiopterin <=> Dihydrobiopterin. 4a-Hydroxytetrahydrobiopterin <=> Dihydrobiopterin + H2O (R04734, EC 4.2.1.96). Catalysed by 4a-hydroxytetrahydrobiopterin dehydratase: PC2016_2167.
- Tetrahydrobiopterin <=> 7,8-Dihydrobiopterin. Tetrahydrobiopterin + NADP+ <=> 7,8-Dihydrobiopterin + NADPH + H+ (R11765, EC 1.5.1.3). Catalysed by dihydrofolate reductase: PC2016_2773.
- L-Ornithine <=> L-Proline. L-Ornithine <=> L-Proline + Ammonia (R00671, EC 4.3.1.12). Catalysed by ornithine cyclodeaminase: PC2016_3194.
- Naringenin <=> Naringenin 7-O-beta-D-glucoside. Naringenin 7-O-beta-D-glucoside + H2O <=> Naringenin + beta-D-Glucose (R13081, EC 3.2.1.21). Catalysed by beta-glucosidase: PC2016_1296, PC2016_1325; beta-glucosidase: PC2016_1295, PC2016_1323.
- (S)-4-Hydroxymandelonitrile <=> Dhurrin. Dhurrin + H2O <=> (S)-4-Hydroxymandelonitrile + beta-D-Glucose (R10035, EC 3.2.1.21). Catalysed by beta-glucosidase: PC2016_1296, PC2016_1325; beta-glucosidase: PC2016_1295, PC2016_1323.
- Reduced FMN <=> Prenylated FMNH2. Dimethylallyl phosphate + Reduced FMN <=> Prenylated FMNH2 + Orthophosphate (R11225, EC 2.5.1.129). Catalysed by flavin prenyltransferase: PC2016_2485.
- 2-Hydroxy-5-carboxymethylmuconate semialdehyde <=> 5-Carboxymethyl-2-hydroxymuconate. 2-Hydroxy-5-carboxymethylmuconate semialdehyde + NADP+ + H2O <=> 5-Carboxymethyl-2-hydroxymuconate + NADPH + H+ (R04419, EC 1.1.1.312). Catalysed by 2-hydroxy-4-carboxymuconate semialdehyde hemiacetal dehydrogenase: PC2016_2099.
- S-(Hydroxymethyl)glutathione <=> S-Formylglutathione. S-(Hydroxymethyl)glutathione + NAD+ <=> S-Formylglutathione + NADH + H+ (R06983, EC 1.1.1.284). Catalysed by S-(hydroxymethyl)glutathione dehydrogenase / alcohol dehydrogenase: PC2016_1437.
- S-Formylglutathione <=> Formate. S-Formylglutathione + H2O <=> Formate + Glutathione (R00527, EC 3.1.2.12). Catalysed by S-formylglutathione hydrolase: PC2016_1436.
- D-Galactaro-1,4-lactone <=> 5-Dehydro-4-deoxy-D-glucarate (R10847, EC 5.5.1.27). Catalysed by D-galactarolactone cycloisomerase: PC2016_3905.
- Molybdoenzyme molybdenum cofactor <=> Guanylyl molybdenum cofactor. Molybdoenzyme molybdenum cofactor + GTP <=> Guanylyl molybdenum cofactor + Diphosphate (R11581, EC 2.7.7.77). Catalysed by molybdenum cofactor guanylyltransferase: PC2016_1836.
- 5-Oxoproline <=> L-Glutamate. ATP + 5-Oxoproline + 2 H2O <=> ADP + Orthophosphate + L-Glutamate (R00251, EC 3.5.2.9). Catalysed by 5-oxoprolinase (ATP-hydrolysing) subunit A: PC2016_3812; 5-oxoprolinase (ATP-hydrolysing) subunit B: PC2016_1509; 5-oxoprolinase (ATP-hydrolysing) subunit C: PC2016_1508.
- Propanoate <=> Propanoyl-CoA. ATP + Propanoate + CoA <=> AMP + Diphosphate + Propanoyl-CoA (R00925, EC 6.2.1.1, 6.2.1.17). Catalysed by acetyl-CoA synthetase: PC2016_0812; propionyl-CoA synthetase: PC2016_0676.
- Propanoate <=> Propanoyl phosphate. ATP + Propanoate <=> ADP + Propanoyl phosphate (R01353, EC 2.7.2.1). Catalysed by acetate kinase: PC2016_1382.
- myo-Inositol 4-phosphate <=> myo-Inositol. myo-Inositol 4-phosphate + H2O <=> myo-Inositol + Orthophosphate (R01186, EC 3.1.3.25). Catalysed by myo-inositol-1(or 4)-monophosphatase: PC2016_2845.
- N-Carbamoylputrescine <=> Putrescine. N-Carbamoylputrescine + H2O <=> Putrescine + CO2 + Ammonia (R01152, EC 3.5.1.53). Catalysed by N-carbamoylputrescine amidase: PC2016_1912.
- Putrescine <=> N-Acetylputrescine. Acetyl-CoA + Putrescine <=> CoA + N-Acetylputrescine (R01154, EC 2.3.1.57). Catalysed by diamine N-acetyltransferase: PC2016_3855.
- 3,4-Dihydroxymandelaldehyde <=> 3,4-Dihydroxyphenylethyleneglycol. 3,4-Dihydroxyphenylethyleneglycol + NAD+ <=> 3,4-Dihydroxymandelaldehyde + NADH + H+ (R04880, EC 1.1.1.1). Catalysed by S-(hydroxymethyl)glutathione dehydrogenase / alcohol dehydrogenase: PC2016_1437; alcohol dehydrogenase, propanol-preferring: PC2016_3230.
- L-Glutamate 5-semialdehyde <=> L-Glutamate. L-Glutamate 5-semialdehyde + NAD+ + H2O <=> L-Glutamate + NADH + H+ (R00245, EC 1.2.1.88). Catalysed by RHH-type transcriptional regulator, proline utilization regulon repressor / proline dehydrogenase / delta 1-pyrroline-5-carboxylate dehydrogenase: PC2016_2445.
- 3'-Phosphoadenylyl sulfate <=> Adenylyl sulfate. 3'-Phosphoadenylyl sulfate + H2O <=> Adenylyl sulfate + Orthophosphate (R00508, EC 3.1.3.7). Catalysed by 3'(2'), 5'-bisphosphate nucleotidase: PC2016_2936, PC2016_3034.
- Parapyruvate <=> Pyruvate. Parapyruvate <=> 2 Pyruvate (R00008, EC 4.1.3.17). Catalysed by 4-hydroxy-4-methyl-2-oxoglutarate aldolase: PC2016_2105.
- Lactose <=> alpha-D-Glucose + D-Galactose. Lactose + H2O <=> alpha-D-Glucose + D-Galactose (R01678, EC 3.2.1.23). Catalysed by beta-galactosidase: PC2016_0694, PC2016_3938.
- Raffinose <=> Sucrose. Raffinose + H2O <=> D-Galactose + Sucrose (R01103, EC 3.2.1.22). Catalysed by alpha-galactosidase: PC2016_2962.
- Melibiose <=> D-Glucose. Melibiose + H2O <=> D-Galactose + D-Glucose (R01101, EC 3.2.1.22). Catalysed by alpha-galactosidase: PC2016_2962.
- D-Gal alpha 1->6D-Gal alpha 1->6D-Glucose <=> D-Galactose. D-Gal alpha 1->6D-Gal alpha 1->6D-Glucose + H2O <=> D-Galactose + Melibiose (R05549, EC 3.2.1.22). Catalysed by alpha-galactosidase: PC2016_2962.
- Raffinose <=> Stachyose. Stachyose + H2O <=> Raffinose + D-Galactose (R03634, EC 3.2.1.22). Catalysed by alpha-galactosidase: PC2016_2962.
- sn-Glycerol 3-phosphate <=> Glycerone phosphate. sn-Glycerol 3-phosphate + NAD+ <=> Glycerone phosphate + NADH + H+ (R00842, EC 1.1.1.94). Catalysed by glycerol-3-phosphate dehydrogenase (NAD(P)+): PC2016_2804.
- sn-Glycerol 3-phosphate <=> Glycerone phosphate. sn-Glycerol 3-phosphate + NADP+ <=> Glycerone phosphate + NADPH + H+ (R00844, EC 1.1.1.94). Catalysed by glycerol-3-phosphate dehydrogenase (NAD(P)+): PC2016_2804.
- sn-Glycerol 3-phosphate <=> Glycerol. ATP + Glycerol <=> ADP + sn-Glycerol 3-phosphate (R00847, EC 2.7.1.30). Catalysed by glycerol kinase: PC2016_2957.
- sn-Glycerol 3-phosphate <=> Glycerone phosphate. sn-Glycerol 3-phosphate + FAD <=> Glycerone phosphate + FADH2 (R00848, EC 1.1.5.3). Catalysed by glycerol-3-phosphate dehydrogenase: PC2016_2958.
- sn-Glycerol 3-phosphate <=> 1-Acyl-sn-glycerol 3-phosphate. Acyl phosphate + sn-Glycerol 3-phosphate <=> 1-Acyl-sn-glycerol 3-phosphate + Orthophosphate (R12241, EC 2.3.1.275). Catalysed by acyl phosphate:glycerol-3-phosphate acyltransferase: PC2016_2490.
- 1-Organyl-2-lyso-sn-glycero-3-phosphocholine <=> 1-Radyl-2-acyl-sn-glycero-3-phosphocholine. 1-Radyl-2-acyl-sn-glycero-3-phosphocholine + H2O <=> 1-Organyl-2-lyso-sn-glycero-3-phosphocholine + Carboxylate (R07387, EC 3.1.1.4). Catalysed by phospholipase A1/A2: PC2016_2980.
- 1,2-Diacyl-sn-glycerol <=> Phosphatidate. ATP + 1,2-Diacyl-sn-glycerol <=> ADP + Phosphatidate (R02240, EC 2.7.1.107). Catalysed by diacylglycerol kinase (ATP): PC2016_0275, PC2016_0287.
- 3-(Methylthio)propanoate <=> 1,2-Dihydroxy-5-(methylthio)pent-1-en-3-one. 1,2-Dihydroxy-5-(methylthio)pent-1-en-3-one + Oxygen <=> 3-(Methylthio)propanoate + Formate + CO (R07363, EC 1.13.11.53). Catalysed by 1,2-dihydroxy-3-keto-5-methylthiopentene dioxygenase: PC2016_0100.
- Phytic acid <=> D-myo-Inositol 1,2,4,5,6-pentakisphosphate. Phytic acid + H2O <=> D-myo-Inositol 1,2,4,5,6-pentakisphosphate + Orthophosphate (R03371, EC 3.1.3.8). Catalysed by 3-phytase: PC2016_0877.
- Lactosylceramide <=> Globotriaosylceramide. H2O + Globotriaosylceramide <=> D-Galactose + Lactosylceramide (R05961, EC 3.2.1.22). Catalysed by alpha-galactosidase: PC2016_2962.
- 4-Deoxy-L-threo-hex-4-enopyranuronate <=> 5-Dehydro-4-deoxy-D-glucuronate (R13196, EC 4.2.99.25). Catalysed by unsaturated pyranuronate lyase: PC2016_1120.
- Ethanolamine <=> Acetaldehyde. Ethanolamine <=> Acetaldehyde + Ammonia (R00749, EC 4.3.1.7). Catalysed by ethanolamine ammonia-lyase large subunit: PC2016_3758; ethanolamine ammonia-lyase small subunit: PC2016_3757.
- CDP-diacylglycerol <=> Phosphatidylglycerophosphate. CDP-diacylglycerol + sn-Glycerol 3-phosphate <=> CMP + Phosphatidylglycerophosphate (R01801, EC 2.7.8.5). Catalysed by CDP-diacylglycerol---glycerol-3-phosphate 3-phosphatidyltransferase: PC2016_1985.
- Phosphatidylglycerophosphate <=> Phosphatidylglycerol. Phosphatidylglycerophosphate + H2O <=> Phosphatidylglycerol + Orthophosphate (R02029, EC 3.1.3.27). Catalysed by phosphatidylglycerophosphatase A: PC2016_2534.
- D-Glucose 6-phosphate <=> D-Glucose. ATP + D-Glucose <=> ADP + D-Glucose 6-phosphate (R00299, EC 2.7.1.2). Catalysed by glucokinase: PC2016_1407.
- D-Glucose 6-phosphate <=> D-Fructose 6-phosphate (R00771, EC 5.3.1.9). Catalysed by glucose-6-phosphate isomerase: PC2016_1163.
- Lactosylceramide <=> Glucosylceramide. Lactosylceramide + H2O <=> Glucosylceramide + D-Galactose (R03355, EC 3.2.1.23). Catalysed by beta-galactosidase: PC2016_0694, PC2016_3938.
- Glutathione <=> Cys-Gly. Glutathione + H2O <=> Cys-Gly + L-Glutamate (R00494, EC 3.4.19.13). Catalysed by gamma-glutamyltranspeptidase / glutathione hydrolase: PC2016_1632, PC2016_2262.
